One subsystem of AUG15_reduced_model_CF_ZeLa_P6_Bio146 (LewisLabUCSD/iCHO3K), a genome-scale metabolic model of an organism or community that the file does not name: 6 reactions and 7 genes.

reaction | equation | compartment | EC | gene rule | PMID
Desmosterol Reductase | H+ + NADPH + desmosterol; 3beta-cholesta-5,24-dien-3-ol → NADP+ + chsterol c | endoplasmic reticulum | - | Dhcr24 | -
Hydroxymethylglutaryl CoA reductase (ir) in cytosol | 2 H+ + 2 NADPH + hydroxymethylglutaryl coa c27h39n7o20p3s ⇌ 2 NADP+ + CoA + (r)-mevalonate; 3,5-dihydroxy-3-methylvaleric acid | cytosol | - | Hmgcr | -
mevalonate kinase (atp) cytosol | atp c10h12n5o13p3 + (r)-mevalonate; 3,5-dihydroxy-3-methylvaleric acid → H+ + adp c10h12n5o10p2 + r 5 phosphomevalonate c6h10o7p | cytosol | - | Mvk | -
phosphomevalonate kinase, cytosol | atp c10h12n5o13p3 + r 5 phosphomevalonate c6h10o7p → adp c10h12n5o10p2 + r 5 diphosphomevalonate c6h10o10p2 | cytosol | - | Pmvk | -
diphosphomevalonate decarboxylase, cytosol | atp c10h12n5o13p3 + r 5 diphosphomevalonate c6h10o10p2 → co2 + phosphate + adp c10h12n5o10p2 + isopentenyl diphosphate | cytosol | - | Mvd | -
isopentenyl-diphosphate D-isomerase | isopentenyl diphosphate ⇌ dimethylallyl diphosphate | cytosol | 5.3.3.2 | Idi2 or Idi1 | -

Subsystem: SQUALENE AND CHOLESTEROL SYNTHESIS